One subsystem of 1950498.0 (lanl/friendlyNets), a genome-scale metabolic model of Bacteroidales bacterium UBA3681: 10 reactions and 12 genes.
The model file names no subsystems; reactions are grouped by the subsystem or pathway that their identifiers have in BiGG, VMH, KEGG or MetaCyc, so a group may be only a fragment of its pathway.

1. acetyl-CoA:L-serine O-acetyltransferase, EC 2.3.1.30
   Acetyl-CoA + L-Serine → CoA + O-Acetyl-L-serine  (cytosol)
   Genes: MDA3822927.1

2. O3-acetyl-L-serine:hydrogen-sulfide 2-amino-2-carboxyethyltransferase, EC 2.5.1.47, 2.5.1.65
   H2S + O-Acetyl-L-serine → Acetate + L-Cysteine  (cytosol)
   Genes: MDA3822926.1

3. L-Cysteine hydrogen-sulfide-lyase (deaminating; pyruvate-forming), EC 4.1.99.1, 4.4.1.1, 4.4.1.28
   H2O + L-Cysteine → NH3 + Pyruvate + H+ + H2S  (cytosol)
   Genes: MDA3823041.1

4. L-Cysteine:2-oxoglutarate aminotransferase, EC 2.6.1.1, 2.6.1.3
   2-Oxoglutarate + L-Cysteine ⇌ Mercaptopyruvate + L-Glutamate  (cytosol)
   Genes: MDA3822696.1 or MDA3823045.1

5. S-methyl-5'-thioadenosine:phosphate S-methyl-5-thio-alpha-D-ribosyl-transferase, EC 2.4.2.28
   5-Methylthioadenosine + Phosphate ⇌ methylthioribose-1-phosphate + Adenine  (cytosol)
   Genes: MDA3821958.1

6. S-Adenosyl-L-homocysteine hydrolase, EC 3.3.1.1
   S-Adenosyl-homocysteine + H2O ⇌ Homocysteine + Adenosine  (cytosol)
   Genes: MDA3823393.1

7. 5-Methyltetrahydrofolate:L-homocysteine S-methyltransferase, EC 2.1.1.13
   Homocysteine + 5-Methyltetrahydrofolate ⇌ L-Methionine + Tetrahydrofolate  (cytosol)
   Genes: MDA3821531.1 or MDA3821575.1 or MDA3823443.1

8. L-methionine:oxidized-thioredoxin S-oxidoreductase, EC 1.8.4.13, 1.8.4.14
   L-Methionine + H2O + trdox ⇌ L-Methionine S-oxide + trdrd  (cytosol)
   Genes: MDA3823161.1

9. ATP:L-methionine S-adenosyltransferase, EC 2.5.1.6
   H2O + ATP + L-Methionine → Phosphate + PPi + S-Adenosyl-L-methionine + H+  (cytosol)

10. Succinyl-CoA:L-homoserine O-succinyltransferase, EC 2.3.1.46
   L-Homoserine + Succinyl-CoA → O-Succinyl-L-homoserine + CoA  (cytosol)
   Genes: MDA3824215.1

Subsystem: Cysteine and methionine metabolism